A KEGG organism pathway
Organism: Hyphomicrobium sp. 1Nfss2.1 (Prokaryotes > Bacteria > Alphaproteobacteria > Hyphomicrobium)
Derived from the reference map by orthology, which does not show that the pathway is active here.
Only part of this genome's gene assignments is listed here.

Reaction sequence 1 (genes listed for only part of it):
1) L-Aspartate => Iminoaspartate. Reaction R00481 or R07410 or R07407.
2) Iminoaspartate => Quinolinate. Quinolinate + 2 H2O + Orthophosphate <=> Iminoaspartate + Glycerone phosphate (R04292, EC 2.5.1.72). Catalysed by quinolinate synthase: nadA (HNF_3623).
3) Quinolinate => Nicotinate D-ribonucleotide. Reaction R03348.
4) Nicotinate D-ribonucleotide <=> Deamino-NAD+. ATP + Nicotinate D-ribonucleotide <=> Diphosphate + Deamino-NAD+ (R03005, EC 2.7.7.18). Catalysed by nicotinate-nucleotide adenylyltransferase: nadD (HNF_3022).
5) Deamino-NAD+ => NAD+. ATP + Deamino-NAD+ + Ammonia <=> AMP + Diphosphate + NAD+ (R00189, EC 6.3.1.5). Catalysed by NAD+ synthase: nadE (HNF_0083).

Further reactions:
- Nicotinate D-ribonucleotide => Nicotinate D-ribonucleoside. Nicotinate D-ribonucleotide + H2O <=> Nicotinate D-ribonucleoside + Orthophosphate (R03346, EC 3.1.3.5). Catalysed by 5'/3'-nucleotidase: surE (HNF_3904).
- Deamino-NAD+ => Nicotinate D-ribonucleotide. Deamino-NAD+ + H2O <=> AMP + Nicotinate D-ribonucleotide (R03004, EC 3.6.1.9). Catalysed by nucleoside triphosphate diphosphatase: mazG (HNF_0440).
- NAD+ => Nicotinamide D-ribonucleotide. NAD+ + H2O <=> AMP + Nicotinamide D-ribonucleotide (R00103, EC 3.6.1.9). Catalysed by nucleoside triphosphate diphosphatase: mazG.
- Nicotinamide D-ribonucleotide <=> NAD+. ATP + Nicotinamide D-ribonucleotide <=> Diphosphate + NAD+ (R00137, EC 2.7.7.18). Catalysed by nicotinate-nucleotide adenylyltransferase: nadD.
- NAD+ => NADP+. ATP + NAD+ <=> ADP + NADP+ (R00104, EC 2.7.1.23). Catalysed by NAD+ kinase: nadK (HNF_4088).
- NAD+ => Nicotinamide. NAD+ + Histone N6-acetyl-L-lysine + H2O <=> Nicotinamide + Histone-L-lysine + O-Acetyl-ADP-ribose + H+ (R10633, EC 2.3.1.286). Catalysed by NAD-dependent protein deacetylase/lipoamidase: cobB (HNF_3653).
- NAD+ => Nicotinamide. NAD+ + Protein N6-acetyl-L-lysine + H2O <=> Nicotinamide + Protein lysine + O-Acetyl-ADP-ribose + H+ (R10634, EC 2.3.1.286). Catalysed by NAD-dependent protein deacetylase/lipoamidase: cobB.
- NAD+ <=> NADP+. NADPH + NAD+ + H+ <=> NADP+ + NADH + H+ (R13176, EC 7.1.1.1). Catalysed by proton-translocating NAD(P)+ transhydrogenase subunit beta: pntB (HNF_1978).
- Nicotinamide D-ribonucleotide => Nicotinamide-beta-riboside. Nicotinamide D-ribonucleotide + H2O <=> Nicotinamide-beta-riboside + Orthophosphate (R02323, EC 3.1.3.5). Catalysed by 5'/3'-nucleotidase: surE.

The pathway described above: Nicotinate and nicotinamide metabolism - Hyphomicrobium sp. 1Nfss2.1
KEGG pathway hyph00760
Class: Metabolism > Metabolism of cofactors and vitamins
